Path2Models BMID000000142695: Lysine degradation
Organism: Ruminococcus champanellensis (strain DSM 18848 / JCM 17042 / 18P13)
2 reactions and 2 genes.
The model assigns no subsystems; reactions are grouped by the KEGG pathway of their KEGG reaction, so a group may be only a fragment of its pathway. Arrows are two-way because the pipeline did not curate directions.

- 2-oxoglutarate + L-2-aminoadipate <-> 2-oxoadipate(2-) + L-glutamate in the intracellular. L-2-aminoadipate:2-oxoglutarate aminotransferase (EC 2.6.1.39), encoded by RUM_RS04835 [RUM_10060]. KEGG R01939.
- H(+) + NADH(2-) + acetoacetyl-CoA(4-) <-> (S)-3-hydroxybutanoyl-CoA(4-) + NAD(+) in the intracellular. (S)-3-Hydroxybutanoyl-CoA:NAD+ oxidoreductase (EC 1.1.1.157, 1.1.1.211, 1.1.1.35), encoded by RUM_RS10675 [RUM_21990]. KEGG R01975.